De Novo Triacylglycerol Biosynthesis TG(16:1(9Z)/20:4(8Z,11Z,14Z,17Z)/20:4(8Z,11Z,14Z,17Z)) (SMP0085946, PW086965)

Organism: Caenorhabditis elegans
Category: Metabolic

Reactions and transport
1. NADH + Dihydroxyacetone phosphate + Hydrogen Ion => NAD + Glycerol 3-phosphate; catalyst: Glycerol-3-phosphate dehydrogenase [NAD(+)], cytoplasmic (gpdh-2)
2. Palmitoleyl-CoA + Glycerol 3-phosphate => Coenzyme A + LPA(16:1(9Z)/0:0); catalyst: Probable glycerol-3-phosphate acyltransferase, mitochondrial (acl-6)
3. Transport: LPA(16:1(9Z)/0:0) [Mitochondrial Outer Membrane] => LPA(16:1(9Z)/0:0) [Endoplasmic Reticulum Membrane]
4. LPA(16:1(9Z)/0:0) + Eicosatetraenoyl-CoA => Coenzyme A + PA(16:1(9Z)/20:4(8Z,11Z,14Z,17Z)); catalyst: Putative 1-acyl-sn-glycerol-3-phosphate acyltransferase acl-1 (acl-1)
5. Water + PA(16:1(9Z)/20:4(8Z,11Z,14Z,17Z)) => DG(16:1(9Z)/20:4(8Z,11Z,14Z,17Z)/0:0) + Phosphate; catalyst: LiPIN (Mammalian lipodystrophy associated) homolog (lpin-1)
6. DG(16:1(9Z)/20:4(8Z,11Z,14Z,17Z)/0:0) + Eicosatetraenoyl-CoA => Coenzyme A + TG(16:1(9Z)/20:4(8Z,11Z,14Z,17Z)/20:4(8Z,11Z,14Z,17Z)); catalyst: O-acyltransferase (mboa-2)

Linked pathways
Glycolysis via Dihydroxyacetone phosphate

Proteins
Probable glycerol-3-phosphate dehydrogenase 2 (gpdh-2, P34517); O-acyltransferase (mboa-2, Q9NCE1); LiPIN (Mammalian lipodystrophy associated) homolog (lpin-1, Q9XXT5); Putative 1-acyl-sn-glycerol-3-phosphate acyltransferase acl-1 (acl-1, Q93841); Probable glycerol-3-phosphate acyltransferase, mitochondrial (acl-6, Q22949)

Metabolites
Coenzyme A; DG(16:1(9Z)/20:4(8Z,11Z,14Z,17Z)/0:0); Dihydroxyacetone phosphate; Eicosatetraenoyl-CoA; Glycerol 3-phosphate; Hydrogen Ion; LPA(16:1(9Z)/0:0); NAD; NADH; PA(16:1(9Z)/20:4(8Z,11Z,14Z,17Z)); Palmitoleyl-CoA; Phosphate; TG(16:1(9Z)/20:4(8Z,11Z,14Z,17Z)/20:4(8Z,11Z,14Z,17Z)); Water

Summary
A triglyceride (TG, triacylglycerol, TAG, or triacylglyceride) is an ester derived from glycerol and three fatty acids. Triglycerides are the main constituents of body fat in humans and other animals, as well as vegetable fat (Wikipedia). De novo biosynthesis of triglycerides is also known as the phosphatidic acid pathway. All membrane-localized enzymes are coloured dark green in the image. First, dihydroxyacetone phosphate (or glycerone phosphate) from glycolysis is used by the cytoplasmic enzyme glycerol-3-phosphate dehydrogenase [NAD(+)] to synthesize sn-glycerol 3-phosphate. Second, the mitochondrial outer membrane enzyme glycerol-3-phosphate acyltransferase esterifies an acyl-group to the sn-1 position of sn-glycerol 3-phosphate to form 1-acyl-sn-glycerol 3-phosphate (lysophosphatidic acid or LPA). The next three steps are localized to the endoplasmic reticulum membrane. The enzyme 1-acyl-sn-glycerol-3-phosphate acyltransferase converts LPA into phosphatidic acid (1,2-diacyl-sn-glycerol 3-phosphate) by esterifying an acyl-group to the sn-2 position of the glycerol backbone. Next, phosphatidate phosphatase catalyzes the conversion of phosphatidic acid into diacylglycerol. Last, the enzyme diacylglycerol O-acyltransferase synthesizes triacylglycerol from diacylglycerol and a fatty acyl-CoA.